Lucifera_butyrica_MS2 (morganerobert/Lucifera-Butyrica-GEM): Pantothenate and CoA biosynthesis
Organism: an organism or community that the file does not name
5 reactions and 2 genes.
The model file names no subsystems; reactions are grouped by the subsystem or pathway that their identifiers have in BiGG, VMH, KEGG or MetaCyc, so a group may be only a fragment of its pathway.

1. CoA:apo-[acyl-carrier-protein] pantetheinephosphotransferase, EC 2.7.8.7, 2.7.8.-
   CoA + apo-ACP → Adenosine 3-5-bisphosphate + ACP  (cytosol)
   Rhea 12071; KEGG R01625; MetaNetX MNXR107095, MNXR95403

2. acyl carrier protein synthase, mitochondrial
   Phosphopantetheine + Adenosine 3-5-bisphosphate + 2 H+ → H2O + CoA  (cytosol)
   KEGG R10747; MetaNetX MNXR138013, MNXR142348

3. ATP:pantothenate 4'-phosphotransferase, EC 2.7.1.33
   ATP + PAN → ADP + H+ + 4-phosphopantothenate  (cytosol)
   Genes: LUCIF_RS08070
   Rhea 16374, 16376; KEGG R03018; MetaNetX MNXR139165, MNXR103050

4. (R)-4'-Phosphopantothenate:L-cysteine ligase, EC 6.3.2.5, 6.3.2.51
   4-phosphopantothenate + ATP + L-Cysteine → (R)-4'-Phosphopantothenoyl-L-cysteine + PPi + AMP + 2 H+  (cytosol)
   Genes: LUCIF_RS15880
   Rhea 25159, 25157; KEGG R04230; MetaNetX MNXR103120

5. N-[(R)-4'-Phosphopantothenoyl]-L-cysteine carboxy-lyase, EC 4.1.1.36
   H+ + (R)-4'-Phosphopantothenoyl-L-cysteine → CO2 + Phosphopantetheine  (cytosol)
   Genes: LUCIF_RS15880
   Rhea 16794, 16796; KEGG R03269; MetaNetX MNXR141985, MNXR138714

Genes: LUCIF_RS15880, LUCIF_RS08070